Achromobacter xylosoxidans GCA_028462445.1 (cristalzucsd/Achromobacter_xylosoxidans): Histidine metabolism
Organism: Achromobacter xylosoxidans
14 reactions and 18 genes.
The model file names no subsystems; reactions are grouped by the subsystem or pathway that their identifiers have in BiGG, VMH, KEGG or MetaCyc, so a group may be only a fragment of its pathway.

1. Phosphoribosylpyrophosphate synthetase, EC 2.7.6.1
   Alpha-D-Ribose 5-phosphate + ATP <=> H+ + 5-Phospho-alpha-D-ribose 1-diphosphate + AMP  (cytoplasm)
   Genes: G_MDC6164993__46__1

2. ATP phosphoribosyltransferase, EC 2.4.2.17
   ATP + 5-Phospho-alpha-D-ribose 1-diphosphate => 1-(5-Phosphoribosyl)-ATP + Diphosphate  (cytoplasm)
   Genes: G_MDC6160837__46__1 and G_MDC6164690__46__1

3. Phosphoribosyl-ATP pyrophosphatase, EC 3.6.1.31
   1-(5-Phosphoribosyl)-ATP + H2O => 1-(5-Phosphoribosyl)-AMP + H+ + Diphosphate  (cytoplasm)
   Genes: G_MDC6160845__46__1

4. Phosphoribosyl-AMP cyclohydrolase, EC 3.5.4.19
   1-(5-Phosphoribosyl)-AMP + H2O => 1-(5-Phosphoribosyl)-5-[(5-phosphoribosylamino)methylideneamino]imidazole-4-carboxamide  (cytoplasm)
   Genes: G_MDC6160844__46__1

5. 1-(5-phosphoribosyl)-5-[(5-phosphoribosylamino)methylideneamino)imidazole-4-carboxamide isomerase, EC 5.3.1.16
   1-(5-Phosphoribosyl)-5-[(5-phosphoribosylamino)methylideneamino]imidazole-4-carboxamide <=> 5-[(5-phospho-1-deoxyribulos-1-ylamino)methylideneamino]-1-(5-phosphoribosyl)imidazole-4-carboxamide  (cytoplasm)
   Genes: G_MDC6160842__46__1

6. Imidazole-glycerol-3-phosphate synthase, EC 4.1.3.-, 2.4.2.-
   L-Glutamine + 5-[(5-phospho-1-deoxyribulos-1-ylamino)methylideneamino]-1-(5-phosphoribosyl)imidazole-4-carboxamide => H+ + 5-Amino-1-(5-Phospho-D-ribosyl)imidazole-4-carboxamide + D-erythro-1-(Imidazol-4-yl)glycerol 3-phosphate + L-Glutamate  (cytoplasm)
   Genes: G_MDC6160841__46__1 and G_MDC6160843__46__1

7. Imidazoleglycerol-phosphate dehydratase, EC 4.2.1.19
   D-erythro-1-(Imidazol-4-yl)glycerol 3-phosphate => 3-(Imidazol-4-yl)-2-oxopropyl phosphate + H2O  (cytoplasm)
   Genes: G_MDC6160840__46__1

8. Histidinol-phosphate transaminase, EC 2.6.1.9
   L-Glutamate + 3-(Imidazol-4-yl)-2-oxopropyl phosphate => 2-Oxoglutarate + L-Histidinol phosphate  (cytoplasm)
   Genes: G_MDC6160839__46__1 or G_MDC6164695__46__1

9. Histidinol-phosphatase, EC 3.1.3.15
   L-Histidinol phosphate + H2O => Phosphate + L-Histidinol  (cytoplasm)
   Genes: G_MDC6164425__46__1 or G_MDC6162621__46__1

10. Histidinol dehydrogenase, EC 1.1.1.23
   2 Nicotinamide adenine dinucleotide + H2O + L-Histidinol => 3 H+ + L-Histidine + 2 Nicotinamide adenine dinucleotide - reduced  (cytoplasm)
   Genes: G_MDC6160838__46__1

11. Histidase r, EC 4.3.1.3
   L-Histidine => Ammonium + Urocanate  (cytoplasm)
   Genes: G_MDC6160737__46__1

12. Urocanase, EC 4.2.1.49
   H2O + Urocanate => 4-Imidazolone-5-propanoate  (cytoplasm)
   Genes: G_MDC6160739__46__1

13. 4 Imidazolone 5 propanoate propionase
   H2O + 4-Imidazolone-5-propanoate => N-Formimino-L-glutamate  (cytoplasm)
   Genes: G_MDC6160736__46__1

14. N Formimino L glutamate formiminohydrolase
   H2O + N-Formimino-L-glutamate => L-Glutamate + Formamide  (cytoplasm)
   Genes: G_MDC6161882__46__1